One subsystem of BOFsensitivity_Pt (jdtibochab/sensitivityAnalysis), a genome-scale metabolic model of Phaeodactylum tricornutum CCAP 1055/1: 132 reactions and 17 genes.

- 3 H+ + 2 NADPH + Gamma-linolenoyl-CoA + Malonyl CoA -> H2O + 2 NADP+ + CoA + CO2 + Dihomo-gamma-linolenyl coenzyme A in the cytosol. Fatty-acyl-CoA elongation (n-C18:3CoA), encoded by ELO6b_1 or ELO6b_2.
- 1-14:0-2-lysophosphatidylcholine + Dihomo-gamma-linolenyl coenzyme A -> CoA + Phosphatidylcholine(14:0/20:3(8Z,11Z,14Z)) in the cytosol. 2-lysophosphatidylcholine O-acyl transferase (14:0/20:3(8Z,11Z,14Z)), encoded by PHATRDRAFT_20460.
- O2 + 2 NADH + 2 Ferricytochrome b5 + Phosphatidylcholine(14:0/20:3(8Z,11Z,14Z)) -> 2 H2O + 2 NAD+ + 2 Ferrocytochrome b5 + Phosphatidylcholine(14:0/20:4(8Z,11Z,14Z,17Z)) in the cytosol. Omega-3 desaturase (14:0/20:4(8Z,11Z,14Z,17Z))(PC sn-2), encoded by PTD15.
- 2 H+ + O2 + 2 Ferrocytochrome b5 + Phosphatidylcholine(14:0/20:3(8Z,11Z,14Z)) -> 2 H2O + 2 Ferricytochrome b5 + Phosphatidylcholine(14:0/20:4(5Z,8Z,11Z,14Z)) in the cytosol. Delta 5 desaturase (14:0/20:4(5z,8Z,11Z,14Z))(PC sn-2), encoded by PTD5b or PHATRDRAFT_46830.
- O2 + 2 NADH + 2 Ferricytochrome b5 + Phosphatidylcholine(14:0/18:1(9Z)) -> 2 H2O + 2 NAD+ + 2 Ferrocytochrome b5 + Phosphatidylcholine(14:0/18:2(9Z,12Z)) in the cytosol. Omega-6 desaturase (14:0/18:2(9Z,12Z)) (PC sn-2), encoded by PHATRDRAFT_25769.
- 2 H+ + O2 + 2 Ferrocytochrome b5 + Phosphatidylcholine(16:0/20:3(8Z,11Z,14Z)) -> 2 H2O + 2 Ferricytochrome b5 + Phosphatidylcholine(16:0/20:4(5Z,8Z,11Z,14Z)) in the cytosol. Delta 5 desaturase (16:0/20:4(5z,8Z,11Z,14Z))(PC sn-2), encoded by PTD5b or PHATRDRAFT_46830.
- O2 + 2 NADH + 2 Ferricytochrome b5 + Phosphatidylcholine(16:0/18:1(9Z)) -> 2 H2O + 2 NAD+ + 2 Ferrocytochrome b5 + Phosphatidylcholine(16:0/18:2(9Z,12Z)) in the cytosol. Omega-6 desaturase (16:0/18:2(9Z,12Z)) (PC sn-2), encoded by PHATRDRAFT_25769.
- 2 H+ + O2 + 2 Ferrocytochrome b5 + Phosphatidylcholine(16:1(9Z)/20:3(8Z,11Z,14Z)) -> 2 H2O + 2 Ferricytochrome b5 + Phosphatidylcholine(16:1(9Z)/20:4(5Z,8Z,11Z,14Z)) in the cytosol. Delta 5 desaturase (16:1(9Z)/20:4(5z,8Z,11Z,14Z))(PC sn-2), encoded by PTD5b or PHATRDRAFT_46830.
- O2 + 2 NADH + 2 Ferricytochrome b5 + Phosphatidylcholine(16:1(9Z)/18:1(9Z)) -> 2 H2O + 2 NAD+ + 2 Ferrocytochrome b5 + Phosphatidylcholine(16:1(9Z)/18:2(9Z,12Z)) in the cytosol. Omega-6 desaturase (16:1(9Z)/18:2(9Z,12Z)) (PC sn-2), encoded by PHATRDRAFT_25769.
- 2 H+ + O2 + 2 Ferrocytochrome b5 + Phosphatidylcholine(18:0/20:3(8Z,11Z,14Z)) -> 2 H2O + 2 Ferricytochrome b5 + Phosphatidylcholine(18:0/20:4(5Z,8Z,11Z,14Z)) in the cytosol. Delta 5 desaturase (18:0/20:4(5z,8Z,11Z,14Z))(PC sn-2), encoded by PTD5b or PHATRDRAFT_46830.
- O2 + 2 NADH + 2 Ferricytochrome b5 + Phosphatidylcholine(18:0/18:1(9Z)) -> 2 H2O + 2 NAD+ + 2 Ferrocytochrome b5 + Phosphatidylcholine(18:0/18:2(9Z,12Z)) in the cytosol. Omega-6 desaturase (18:0/18:2(9Z,12Z)) (PC sn-2), encoded by PHATRDRAFT_25769.
- 2 H+ + O2 + 2 Ferrocytochrome b5 + Phosphatidylcholine(18:2(9Z,12Z)/20:3(8Z,11Z,14Z)) -> 2 H2O + 2 Ferricytochrome b5 + Phosphatidylcholine(18:2(9Z,12Z)/20:4(5Z,8Z,11Z,14Z)) in the cytosol. Delta 5 desaturase (18:2(9Z,12Z)/20:4(5z,8Z,11Z,14Z))(PC sn-2), encoded by PTD5b or PHATRDRAFT_46830.
- O2 + 2 NADH + 2 Ferricytochrome b5 + Phosphatidylcholine(18:1(9Z)/14:0) -> 2 H2O + 2 NAD+ + 2 Ferrocytochrome b5 + Phosphatidylcholine(18:2(9Z,12Z)/14:0) in the cytosol. Omega-6 desaturase (18:2(9Z,12Z)/14:0) (PC sn-1), encoded by PHATRDRAFT_25769.
- 2 H+ + O2 + 2 Ferrocytochrome b5 + Phosphatidylcholine(18:1(9Z)/20:3(8Z,11Z,14Z)) -> 2 H2O + 2 Ferricytochrome b5 + Phosphatidylcholine(18:1(9Z)/20:4(5Z,8Z,11Z,14Z)) in the cytosol. Delta 5 desaturase (18:1(9Z)/20:4(5z,8Z,11Z,14Z))(PC sn-2), encoded by PTD5b or PHATRDRAFT_46830.
- O2 + 2 NADH + 2 Ferricytochrome b5 + Phosphatidylcholine(18:1(9Z)/16:0) -> 2 H2O + 2 NAD+ + 2 Ferrocytochrome b5 + Phosphatidylcholine(18:2(9Z,12Z)/16:0) in the cytosol. Omega-6 desaturase (18:2(9Z,12Z)/16:0) (PC sn-1), encoded by PHATRDRAFT_25769.
- 2 H+ + O2 + 2 Ferrocytochrome b5 + Phosphatidylcholine(20:5(5Z,8Z,11Z,14Z,17Z)/20:3(8Z,11Z,14Z)) -> 2 H2O + 2 Ferricytochrome b5 + Phosphatidylcholine(20:5(5Z,8Z,11Z,14Z,17Z)/20:4(5Z,8Z,11Z,14Z)) in the cytosol. Delta 5 desaturase (20:5(5Z,8Z,11Z,14Z,17Z)/20:4(5z,8Z,11Z,14Z))(PC sn-2), encoded by PTD5b or PHATRDRAFT_46830.
- O2 + 2 NADH + 2 Ferricytochrome b5 + Phosphatidylcholine(18:1(9Z)/16:1(9Z)) -> 2 H2O + 2 NAD+ + 2 Ferrocytochrome b5 + Phosphatidylcholine(18:2(9Z,12Z)/16:1(9Z)) in the cytosol. Omega-6 desaturase (18:2(9Z,12Z)/16:1(9Z)) (PC sn-1), encoded by PHATRDRAFT_25769.
- 2 H+ + O2 + 2 Ferrocytochrome b5 + Phosphatidylcholine(22:6(4Z,7Z,10Z,13Z,16Z,19Z)/20:3(8Z,11Z,14Z)) -> 2 H2O + 2 Ferricytochrome b5 + Phosphatidylcholine(22:6(4Z,7Z,10Z,13Z,16Z,19Z)/20:4(5Z,8Z,11Z,14Z)) in the cytosol. Delta 5 desaturase (22:6(4Z,7Z,10Z,13Z,16Z,19Z)/20:4(5z,8Z,11Z,14Z))(PC sn-2), encoded by PTD5b or PHATRDRAFT_46830.
- O2 + 2 NADH + 2 Ferricytochrome b5 + Phosphatidylcholine(18:1(9Z)/18:0) -> 2 H2O + 2 NAD+ + 2 Ferrocytochrome b5 + Phosphatidylcholine(18:2(9Z,12Z)/18:0) in the cytosol. Omega-6 desaturase (18:2(9Z,12Z)/18:0) (PC sn-1), encoded by PHATRDRAFT_25769.
- O2 + 2 NADH + 2 Ferricytochrome b5 + Phosphatidylcholine(18:1(9Z)/18:1(9Z)) -> 2 H2O + 2 NAD+ + 2 Ferrocytochrome b5 + Phosphatidylcholine(18:2(9Z,12Z)/18:1(9Z)) in the cytosol. Omega-6 desaturase (18:2(9Z,12Z)/18:1(9Z)) (PC sn-1), encoded by PHATRDRAFT_25769.
- O2 + 2 NADH + 2 Ferricytochrome b5 + Phosphatidylcholine(18:2(9Z,12Z)/18:1(9Z)) -> 2 H2O + 2 NAD+ + 2 Ferrocytochrome b5 + Phosphatidylcholine(18:2(9Z,12Z)/18:2(9Z,12Z)) in the cytosol. Omega-6 desaturase (18:2(9Z,12Z)/18:2(9Z,12Z)) (PC sn-2), encoded by PHATRDRAFT_25769.
- O2 + 2 NADH + 2 Ferricytochrome b5 + Phosphatidylcholine(18:2(9Z,12Z)/18:2(9Z,12Z)) -> 2 H2O + 2 NAD+ + 2 Ferrocytochrome b5 + Phosphatidylcholine(18:2(9Z,12Z)/18:3(6Z,9Z,12Z)) in the cytosol. Delta-6 desaturase (18:2(9Z,12Z)/18:3(6Z,9Z,12Z))(PC sn-2), encoded by PTD6.
- O2 + 2 NADH + 2 Ferricytochrome b5 + Phosphatidylcholine(18:2(9Z,12Z)/18:3(6Z,9Z,12Z)) -> 2 H2O + 2 NAD+ + 2 Ferrocytochrome b5 + Phosphatidylcholine(18:2(9Z,12Z)/18:4(6Z,9Z,12Z,15Z)) in the cytosol. Omega-3 desaturase (18:2(9Z,12Z)/18:4(6Z,9Z,12Z,15Z))(PC sn-2), encoded by PTD15.
- H2O + Phosphatidylcholine(18:2(9Z,12Z)/18:4(6Z,9Z,12Z,15Z)) -> H+ + Stearidonic acid C18:4, n-3 + 1-18:2(9Z,12Z)-2-lysophosphatidylcholine in the cytosol. Phospholipase A2 (18:2(9Z,12Z)/18:4(6Z,9Z,12Z,15Z)) (phosphatidylcholine), encoded by PHATRDRAFT_45518 or PHATRDRAFT_46570 or PHATRDRAFT_49142 or PHATRDRAFT_54974.
- 1-18:2(9Z,12Z)-2-lysophosphatidylcholine + (8Z,11Z,14Z,17Z)-eicosatetraenoyl-CoA -> CoA + Phosphatidylcholine(18:2(9Z,12Z)/20:4(8Z,11Z,14Z,17Z)) in the cytosol. 2-lysophosphatidylcholine O-acyl transferase (18:2(9Z,12Z)/20:4(8Z,11Z,14Z,17Z)), encoded by PHATRDRAFT_20460.
- O2 + 2 NADH + 2 Ferricytochrome b5 + Phosphatidylcholine(18:2(9Z,12Z)/20:4(8Z,11Z,14Z,17Z)) -> 2 H2O + 2 NAD+ + 2 Ferrocytochrome b5 + Phosphatidylcholine(18:2(9Z,12Z)/20:5(5Z,8Z,11Z,14Z,17Z)) in the cytosol. Delta 5 desaturase (18:2(9Z,12Z)/20:5(5z,8Z,11Z,14Z,17Z))(PC sn-2), encoded by PTD5b.
- 1-18:2(9Z,12Z)-2-lysophosphatidylcholine + Dihomo-gamma-linolenyl coenzyme A -> CoA + Phosphatidylcholine(18:2(9Z,12Z)/20:3(8Z,11Z,14Z)) in the cytosol. 2-lysophosphatidylcholine O-acyl transferase (18:2(9Z,12Z)/20:3(8Z,11Z,14Z)), encoded by PHATRDRAFT_20460.
- O2 + 2 NADH + 2 Ferricytochrome b5 + Phosphatidylcholine(18:2(9Z,12Z)/20:3(8Z,11Z,14Z)) -> 2 H2O + 2 NAD+ + 2 Ferrocytochrome b5 + Phosphatidylcholine(18:2(9Z,12Z)/20:4(8Z,11Z,14Z,17Z)) in the cytosol. Omega-3 desaturase (18:2(9Z,12Z)/20:4(8Z,11Z,14Z,17Z))(PC sn-2), encoded by PTD15.
- 1-18:2(9Z,12Z)-2-lysophosphatidylcholine + (7Z,10Z,13Z,16Z,19Z)-docosapentaenoyl-CoA -> CoA + Phosphatidylcholine(18:2(9Z,12Z)/22:5(7Z,10Z,13Z,16Z,19Z)) in the cytosol. 2-lysophosphatidylcholine O-acyl transferase (18:2(9Z,12Z)/22:5(7Z,10Z,13Z,16Z,19Z)), encoded by PHATRDRAFT_20460.
- O2 + 2 NADH + 2 Ferricytochrome b5 + Phosphatidylcholine(18:2(9Z,12Z)/22:5(7Z,10Z,13Z,16Z,19Z)) -> 2 H2O + 2 NAD+ + 2 Ferrocytochrome b5 + Phosphatidylcholine(18:2(9Z,12Z)/22:6(4Z,7Z,10Z,13Z,16Z,19Z)) in the cytosol. Delta 4 desaturase (18:2(9Z,12Z)/22:6(4Z,7Z,10Z,13Z,16Z,19Z))(PC sn-2), encoded by PHATRDRAFT_22510.
- ATP + CoA + Stearidonic acid C18:4, n-3 -> Diphosphate + AMP + Stearidonyl coenzyme A in the cytosol. Fatty-acid--CoA ligase, encoded by PHATRDRAFT_12420 or ACS4.
- 3 H+ + 2 NADPH + Malonyl CoA + Stearidonyl coenzyme A -> H2O + 2 NADP+ + CoA + CO2 + (8Z,11Z,14Z,17Z)-eicosatetraenoyl-CoA in the cytosol. Delta 6 elongase (eicosatetraenoic acid forming), encoded by ELO6b_1 or ELO6b_2.
- 1-14:0-2-lysophosphatidylcholine + (8Z,11Z,14Z,17Z)-eicosatetraenoyl-CoA -> CoA + Phosphatidylcholine(14:0/20:4(8Z,11Z,14Z,17Z)) in the cytosol. 2-lysophosphatidylcholine O-acyl transferase (14:0/20:4(8Z,11Z,14Z,17Z)), encoded by PHATRDRAFT_20460.
- O2 + 2 NADH + 2 Ferricytochrome b5 + Phosphatidylcholine(14:0/20:4(8Z,11Z,14Z,17Z)) -> 2 H2O + 2 NAD+ + 2 Ferrocytochrome b5 + Phosphatidylcholine(14:0/20:5(5Z,8Z,11Z,14Z,17Z)) in the cytosol. Delta 5 desaturase (14:0/20:5(5z,8Z,11Z,14Z,17Z))(PC sn-2), encoded by PTD5b.
- 1-16:0-2-lysophosphatidylcholine + (8Z,11Z,14Z,17Z)-eicosatetraenoyl-CoA -> CoA + Phosphatidylcholine(16:0/20:4(8Z,11Z,14Z,17Z)) in the cytosol. 2-lysophosphatidylcholine O-acyl transferase (16:0/20:4(8Z,11Z,14Z,17Z)), encoded by PHATRDRAFT_20460.
- O2 + 2 NADH + 2 Ferricytochrome b5 + Phosphatidylcholine(16:0/20:4(8Z,11Z,14Z,17Z)) -> 2 H2O + 2 NAD+ + 2 Ferrocytochrome b5 + Phosphatidylcholine(16:0/20:5(5Z,8Z,11Z,14Z,17Z)) in the cytosol. Delta 5 desaturase (16:0/20:5(5z,8Z,11Z,14Z,17Z))(PC sn-2), encoded by PTD5b.
- 1-16:1(9Z)-2-lysophosphatidylcholine + (8Z,11Z,14Z,17Z)-eicosatetraenoyl-CoA -> CoA + Phosphatidylcholine(16:1(9Z)/20:4(8Z,11Z,14Z,17Z)) in the cytosol. 2-lysophosphatidylcholine O-acyl transferase (16:1(9Z)/20:4(8Z,11Z,14Z,17Z)), encoded by PHATRDRAFT_20460.
- O2 + 2 NADH + 2 Ferricytochrome b5 + Phosphatidylcholine(16:1(9Z)/20:4(8Z,11Z,14Z,17Z)) -> 2 H2O + 2 NAD+ + 2 Ferrocytochrome b5 + Phosphatidylcholine(16:1(9Z)/20:5(5Z,8Z,11Z,14Z,17Z)) in the cytosol. Delta 5 desaturase (16:1(9Z)/20:5(5z,8Z,11Z,14Z,17Z))(PC sn-2), encoded by PTD5b.
- 1-18:0-2-lysophosphatidylcholine + (8Z,11Z,14Z,17Z)-eicosatetraenoyl-CoA -> CoA + Phosphatidylcholine(18:0/20:4(8Z,11Z,14Z,17Z)) in the cytosol. 2-lysophosphatidylcholine O-acyl transferase (18:0/20:4(8Z,11Z,14Z,17Z)), encoded by PHATRDRAFT_20460.
- O2 + 2 NADH + 2 Ferricytochrome b5 + Phosphatidylcholine(18:0/20:4(8Z,11Z,14Z,17Z)) -> 2 H2O + 2 NAD+ + 2 Ferrocytochrome b5 + Phosphatidylcholine(18:0/20:5(5Z,8Z,11Z,14Z,17Z)) in the cytosol. Delta 5 desaturase (18:0/20:5(5z,8Z,11Z,14Z,17Z))(PC sn-2), encoded by PTD5b.
- 1-18:1(9Z)-2-lysophosphatidylcholine + (8Z,11Z,14Z,17Z)-eicosatetraenoyl-CoA -> CoA + Phosphatidylcholine(18:1(9Z)/20:4(8Z,11Z,14Z,17Z)) in the cytosol. 2-lysophosphatidylcholine O-acyl transferase (18:1(9Z)/20:4(8Z,11Z,14Z,17Z)), encoded by PHATRDRAFT_20460.
- O2 + 2 NADH + 2 Ferricytochrome b5 + Phosphatidylcholine(18:1(9Z)/20:4(8Z,11Z,14Z,17Z)) -> 2 H2O + 2 NAD+ + 2 Ferrocytochrome b5 + Phosphatidylcholine(18:1(9Z)/20:5(5Z,8Z,11Z,14Z,17Z)) in the cytosol. Delta 5 desaturase (18:1(9Z)/20:5(5z,8Z,11Z,14Z,17Z))(PC sn-2), encoded by PTD5b.
- O2 + 2 NADH + 2 Ferricytochrome b5 + Phosphatidylcholine(18:1(9Z)/20:5(5Z,8Z,11Z,14Z,17Z)) -> 2 H2O + 2 NAD+ + 2 Ferrocytochrome b5 + Phosphatidylcholine(18:2(9Z,12Z)/20:5(5Z,8Z,11Z,14Z,17Z)) in the cytosol. Omega-6 desaturase (18:2(9Z,12Z)/20:5(5Z,8Z,11Z,14Z,17Z)) (PC sn-1), encoded by PHATRDRAFT_25769.
- 1-20:5(5Z,8Z,11Z,14Z,17Z)-2-lysophosphatidylcholine + (8Z,11Z,14Z,17Z)-eicosatetraenoyl-CoA -> CoA + Phosphatidylcholine(20:5(5Z,8Z,11Z,14Z,17Z)/20:4(8Z,11Z,14Z,17Z)) in the cytosol. 2-lysophosphatidylcholine O-acyl transferase (20:5(5Z,8Z,11Z,14Z,17Z)/20:4(8Z,11Z,14Z,17Z)), encoded by PHATRDRAFT_20460.
- O2 + 2 NADH + 2 Ferricytochrome b5 + Phosphatidylcholine(20:5(5Z,8Z,11Z,14Z,17Z)/20:4(8Z,11Z,14Z,17Z)) -> 2 H2O + 2 NAD+ + 2 Ferrocytochrome b5 + Phosphatidylcholine(20:5(5Z,8Z,11Z,14Z,17Z)/20:5(5Z,8Z,11Z,14Z,17Z)) in the cytosol. Delta 5 desaturase (20:5(5Z,8Z,11Z,14Z,17Z)/20:5(5z,8Z,11Z,14Z,17Z))(PC sn-2), encoded by PTD5b.
- 1-22:6(4Z,7Z,10Z,13Z,16Z,19Z)-2-lysophosphatidylcholine + (8Z,11Z,14Z,17Z)-eicosatetraenoyl-CoA -> CoA + Phosphatidylcholine(22:6(4Z,7Z,10Z,13Z,16Z,19Z)/20:4(8Z,11Z,14Z,17Z)) in the cytosol. 2-lysophosphatidylcholine O-acyl transferase (22:6(4Z,7Z,10Z,13Z,16Z,19Z)/20:4(8Z,11Z,14Z,17Z)), encoded by PHATRDRAFT_20460.
- O2 + 2 NADH + 2 Ferricytochrome b5 + Phosphatidylcholine(22:6(4Z,7Z,10Z,13Z,16Z,19Z)/20:4(8Z,11Z,14Z,17Z)) -> 2 H2O + 2 NAD+ + 2 Ferrocytochrome b5 + Phosphatidylcholine(22:6(4Z,7Z,10Z,13Z,16Z,19Z)/20:5(5Z,8Z,11Z,14Z,17Z)) in the cytosol. Delta 5 desaturase (22:6(4Z,7Z,10Z,13Z,16Z,19Z)/20:5(5z,8Z,11Z,14Z,17Z))(PC sn-2), encoded by PTD5b.
- H2O + Phosphatidylcholine(18:2(9Z,12Z)/18:3(6Z,9Z,12Z)) -> H+ + Gamma-linolenic acid + 1-18:2(9Z,12Z)-2-lysophosphatidylcholine in the cytosol. Phospholipase A2 (18:2(9Z,12Z)/18:3(6Z,9Z,12Z)) (phosphatidylcholine), encoded by PHATRDRAFT_45518 or PHATRDRAFT_46570 or PHATRDRAFT_49142.
- O2 + 2 NADH + 2 Ferricytochrome b5 + Phosphatidylcholine(18:2(9Z,12Z)/18:2(9Z,12Z)) -> 2 H2O + 2 NAD+ + 2 Ferrocytochrome b5 + Phosphatidylcholine(18:2(9Z,12Z)/18:3(9Z,12Z,15Z)) in the cytosol. Omega-3 desaturase (18:2(9Z,12Z)/18:3(9Z,12Z,15Z))(PC sn-2), encoded by PTD15.
- O2 + 2 NADH + 2 Ferricytochrome b5 + Phosphatidylcholine(18:2(9Z,12Z)/18:3(9Z,12Z,15Z)) -> 2 H2O + 2 NAD+ + 2 Ferrocytochrome b5 + Phosphatidylcholine(18:2(9Z,12Z)/18:4(6Z,9Z,12Z,15Z)) in the cytosol. Delta-6 desaturase (18:2(9Z,12Z)/18:4(6Z,9Z,12Z,15Z))(PC sn-2), encoded by PTD6.
- O2 + 2 NADH + 2 Ferricytochrome b5 + Phosphatidylcholine(18:1(9Z)/18:1(9Z)) -> 2 H2O + 2 NAD+ + 2 Ferrocytochrome b5 + Phosphatidylcholine(18:1(9Z)/18:2(9Z,12Z)) in the cytosol. Omega-6 desaturase (18:1(9Z)/18:2(9Z,12Z)) (PC sn-2), encoded by PHATRDRAFT_25769.
- O2 + 2 NADH + 2 Ferricytochrome b5 + Phosphatidylcholine(18:1(9Z)/18:2(9Z,12Z)) -> 2 H2O + 2 NAD+ + 2 Ferrocytochrome b5 + Phosphatidylcholine(18:2(9Z,12Z)/18:2(9Z,12Z)) in the cytosol. Omega-6 desaturase (18:2(9Z,12Z)/18:2(9Z,12Z)) (PC sn-1), encoded by PHATRDRAFT_25769.
- O2 + 2 NADH + 2 Ferricytochrome b5 + Phosphatidylcholine(18:1(9Z)/18:2(9Z,12Z)) -> 2 H2O + 2 NAD+ + 2 Ferrocytochrome b5 + Phosphatidylcholine(18:1(9Z)/18:3(6Z,9Z,12Z)) in the cytosol. Delta-6 desaturase (18:1(9Z)/18:3(6Z,9Z,12Z))(PC sn-2), encoded by PTD6.
- O2 + 2 NADH + 2 Ferricytochrome b5 + Phosphatidylcholine(18:1(9Z)/18:3(6Z,9Z,12Z)) -> 2 H2O + 2 NAD+ + 2 Ferrocytochrome b5 + Phosphatidylcholine(18:1(9Z)/18:4(6Z,9Z,12Z,15Z)) in the cytosol. Omega-3 desaturase (18:1(9Z)/18:4(6Z,9Z,12Z,15Z))(PC sn-2), encoded by PTD15.
- H2O + Phosphatidylcholine(18:1(9Z)/18:4(6Z,9Z,12Z,15Z)) -> H+ + Stearidonic acid C18:4, n-3 + 1-18:1(9Z)-2-lysophosphatidylcholine in the cytosol. Phospholipase A2 (18:1(9Z)/18:4(6Z,9Z,12Z,15Z)) (phosphatidylcholine), encoded by PHATRDRAFT_45518 or PHATRDRAFT_46570 or PHATRDRAFT_49142 or PHATRDRAFT_54974.
- 1-18:1(9Z)-2-lysophosphatidylcholine + Dihomo-gamma-linolenyl coenzyme A -> CoA + Phosphatidylcholine(18:1(9Z)/20:3(8Z,11Z,14Z)) in the cytosol. 2-lysophosphatidylcholine O-acyl transferase (18:1(9Z)/20:3(8Z,11Z,14Z)), encoded by PHATRDRAFT_20460.
- O2 + 2 NADH + 2 Ferricytochrome b5 + Phosphatidylcholine(18:1(9Z)/20:3(8Z,11Z,14Z)) -> 2 H2O + 2 NAD+ + 2 Ferrocytochrome b5 + Phosphatidylcholine(18:1(9Z)/20:4(8Z,11Z,14Z,17Z)) in the cytosol. Omega-3 desaturase (18:1(9Z)/20:4(8Z,11Z,14Z,17Z))(PC sn-2), encoded by PTD15.
- 1-18:1(9Z)-2-lysophosphatidylcholine + (7Z,10Z,13Z,16Z,19Z)-docosapentaenoyl-CoA -> CoA + Phosphatidylcholine(18:1(9Z)/22:5(7Z,10Z,13Z,16Z,19Z)) in the cytosol. 2-lysophosphatidylcholine O-acyl transferase (18:1(9Z)/22:5(7Z,10Z,13Z,16Z,19Z)), encoded by PHATRDRAFT_20460.
- O2 + 2 NADH + 2 Ferricytochrome b5 + Phosphatidylcholine(18:1(9Z)/22:5(7Z,10Z,13Z,16Z,19Z)) -> 2 H2O + 2 NAD+ + 2 Ferrocytochrome b5 + Phosphatidylcholine(18:1(9Z)/22:6(4Z,7Z,10Z,13Z,16Z,19Z)) in the cytosol. Delta 4 desaturase (18:1(9Z)/22:6(4Z,7Z,10Z,13Z,16Z,19Z))(PC sn-2), encoded by PHATRDRAFT_22510.
- O2 + 2 NADH + 2 Ferricytochrome b5 + Phosphatidylcholine(18:1(9Z)/22:6(4Z,7Z,10Z,13Z,16Z,19Z)) -> 2 H2O + 2 NAD+ + 2 Ferrocytochrome b5 + Phosphatidylcholine(18:2(9Z,12Z)/22:6(4Z,7Z,10Z,13Z,16Z,19Z)) in the cytosol. Omega-6 desaturase (18:2(9Z,12Z)/22:6(4Z,7Z,10Z,13Z,16Z,19Z)) (PC sn-1), encoded by PHATRDRAFT_25769.
- H2O + Phosphatidylcholine(18:1(9Z)/18:3(6Z,9Z,12Z)) -> H+ + Gamma-linolenic acid + 1-18:1(9Z)-2-lysophosphatidylcholine in the cytosol. Phospholipase A2 (18:1(9Z)/18:3(6Z,9Z,12Z)) (phosphatidylcholine), encoded by PHATRDRAFT_45518 or PHATRDRAFT_46570 or PHATRDRAFT_49142.
- O2 + 2 NADH + 2 Ferricytochrome b5 + Phosphatidylcholine(18:1(9Z)/18:2(9Z,12Z)) -> 2 H2O + 2 NAD+ + 2 Ferrocytochrome b5 + Phosphatidylcholine(18:1(9Z)/18:3(9Z,12Z,15Z)) in the cytosol. Omega-3 desaturase (18:1(9Z)/18:3(9Z,12Z,15Z))(PC sn-2), encoded by PTD15.
- O2 + 2 NADH + 2 Ferricytochrome b5 + Phosphatidylcholine(18:1(9Z)/18:3(9Z,12Z,15Z)) -> 2 H2O + 2 NAD+ + 2 Ferrocytochrome b5 + Phosphatidylcholine(18:1(9Z)/18:4(6Z,9Z,12Z,15Z)) in the cytosol. Delta-6 desaturase (18:1(9Z)/18:4(6Z,9Z,12Z,15Z))(PC sn-2), encoded by PTD6.
- O2 + 2 NADH + 2 Ferricytochrome b5 + Phosphatidylcholine(20:5(5Z,8Z,11Z,14Z,17Z)/18:1(9Z)) -> 2 H2O + 2 NAD+ + 2 Ferrocytochrome b5 + Phosphatidylcholine(20:5(5Z,8Z,11Z,14Z,17Z)/18:2(9Z,12Z)) in the cytosol. Omega-6 desaturase (20:5(5Z,8Z,11Z,14Z,17Z)/18:2(9Z,12Z)) (PC sn-2), encoded by PHATRDRAFT_25769.
- O2 + 2 NADH + 2 Ferricytochrome b5 + Phosphatidylcholine(20:5(5Z,8Z,11Z,14Z,17Z)/18:2(9Z,12Z)) -> 2 H2O + 2 NAD+ + 2 Ferrocytochrome b5 + Phosphatidylcholine(20:5(5Z,8Z,11Z,14Z,17Z)/18:3(6Z,9Z,12Z)) in the cytosol. Delta-6 desaturase (20:5(5Z,8Z,11Z,14Z,17Z)/18:3(6Z,9Z,12Z))(PC sn-2), encoded by PTD6.
- O2 + 2 NADH + 2 Ferricytochrome b5 + Phosphatidylcholine(20:5(5Z,8Z,11Z,14Z,17Z)/18:3(6Z,9Z,12Z)) -> 2 H2O + 2 NAD+ + 2 Ferrocytochrome b5 + Phosphatidylcholine(20:5(5Z,8Z,11Z,14Z,17Z)/18:4(6Z,9Z,12Z,15Z)) in the cytosol. Omega-3 desaturase (20:5(5Z,8Z,11Z,14Z,17Z)/18:4(6Z,9Z,12Z,15Z))(PC sn-2), encoded by PTD15.
- H2O + Phosphatidylcholine(20:5(5Z,8Z,11Z,14Z,17Z)/18:4(6Z,9Z,12Z,15Z)) -> H+ + Stearidonic acid C18:4, n-3 + 1-20:5(5Z,8Z,11Z,14Z,17Z)-2-lysophosphatidylcholine in the cytosol. Phospholipase A2 (20:5(5Z,8Z,11Z,14Z,17Z)/18:4(6Z,9Z,12Z,15Z)) (phosphatidylcholine), encoded by PHATRDRAFT_45518 or PHATRDRAFT_46570 or PHATRDRAFT_49142 or PHATRDRAFT_54974.
- 1-20:5(5Z,8Z,11Z,14Z,17Z)-2-lysophosphatidylcholine + Dihomo-gamma-linolenyl coenzyme A -> CoA + Phosphatidylcholine(20:5(5Z,8Z,11Z,14Z,17Z)/20:3(8Z,11Z,14Z)) in the cytosol. 2-lysophosphatidylcholine O-acyl transferase (20:5(5Z,8Z,11Z,14Z,17Z)/20:3(8Z,11Z,14Z)), encoded by PHATRDRAFT_20460.
- O2 + 2 NADH + 2 Ferricytochrome b5 + Phosphatidylcholine(20:5(5Z,8Z,11Z,14Z,17Z)/20:3(8Z,11Z,14Z)) -> 2 H2O + 2 NAD+ + 2 Ferrocytochrome b5 + Phosphatidylcholine(20:5(5Z,8Z,11Z,14Z,17Z)/20:4(8Z,11Z,14Z,17Z)) in the cytosol. Omega-3 desaturase (20:5(5Z,8Z,11Z,14Z,17Z)/20:4(8Z,11Z,14Z,17Z))(PC sn-2), encoded by PTD15.
- 1-20:5(5Z,8Z,11Z,14Z,17Z)-2-lysophosphatidylcholine + (7Z,10Z,13Z,16Z,19Z)-docosapentaenoyl-CoA -> CoA + Phosphatidylcholine(20:5(5Z,8Z,11Z,14Z,17Z)/22:5(7Z,10Z,13Z,16Z,19Z)) in the cytosol. 2-lysophosphatidylcholine O-acyl transferase (20:5(5Z,8Z,11Z,14Z,17Z)/22:5(7Z,10Z,13Z,16Z,19Z)), encoded by PHATRDRAFT_20460.
- O2 + 2 NADH + 2 Ferricytochrome b5 + Phosphatidylcholine(20:5(5Z,8Z,11Z,14Z,17Z)/22:5(7Z,10Z,13Z,16Z,19Z)) -> 2 H2O + 2 NAD+ + 2 Ferrocytochrome b5 + Phosphatidylcholine(20:5(5Z,8Z,11Z,14Z,17Z)/22:6(4Z,7Z,10Z,13Z,16Z,19Z)) in the cytosol. Delta 4 desaturase (20:5(5Z,8Z,11Z,14Z,17Z)/22:6(4Z,7Z,10Z,13Z,16Z,19Z))(PC sn-2), encoded by PHATRDRAFT_22510.
- H2O + Phosphatidylcholine(20:5(5Z,8Z,11Z,14Z,17Z)/18:3(6Z,9Z,12Z)) -> H+ + Gamma-linolenic acid + 1-20:5(5Z,8Z,11Z,14Z,17Z)-2-lysophosphatidylcholine in the cytosol. Phospholipase A2 (20:5(5Z,8Z,11Z,14Z,17Z)/18:3(6Z,9Z,12Z)) (phosphatidylcholine), encoded by PHATRDRAFT_45518 or PHATRDRAFT_46570 or PHATRDRAFT_49142.
- O2 + 2 NADH + 2 Ferricytochrome b5 + Phosphatidylcholine(20:5(5Z,8Z,11Z,14Z,17Z)/18:2(9Z,12Z)) -> 2 H2O + 2 NAD+ + 2 Ferrocytochrome b5 + Phosphatidylcholine(20:5(5Z,8Z,11Z,14Z,17Z)/18:3(9Z,12Z,15Z)) in the cytosol. Omega-3 desaturase (20:5(5Z,8Z,11Z,14Z,17Z)/18:3(9Z,12Z,15Z))(PC sn-2), encoded by PTD15.
- O2 + 2 NADH + 2 Ferricytochrome b5 + Phosphatidylcholine(20:5(5Z,8Z,11Z,14Z,17Z)/18:3(9Z,12Z,15Z)) -> 2 H2O + 2 NAD+ + 2 Ferrocytochrome b5 + Phosphatidylcholine(20:5(5Z,8Z,11Z,14Z,17Z)/18:4(6Z,9Z,12Z,15Z)) in the cytosol. Delta-6 desaturase (20:5(5Z,8Z,11Z,14Z,17Z)/18:4(6Z,9Z,12Z,15Z))(PC sn-2), encoded by PTD6.
- O2 + 2 NADH + 2 Ferricytochrome b5 + Phosphatidylcholine(22:6(4Z,7Z,10Z,13Z,16Z,19Z)/18:1(9Z)) -> 2 H2O + 2 NAD+ + 2 Ferrocytochrome b5 + Phosphatidylcholine(22:6(4Z,7Z,10Z,13Z,16Z,19Z)/18:2(9Z,12Z)) in the cytosol. Omega-6 desaturase (22:6(4Z,7Z,10Z,13Z,16Z,19Z)/18:2(9Z,12Z)) (PC sn-2), encoded by PHATRDRAFT_25769.
- O2 + 2 NADH + 2 Ferricytochrome b5 + Phosphatidylcholine(22:6(4Z,7Z,10Z,13Z,16Z,19Z)/18:2(9Z,12Z)) -> 2 H2O + 2 NAD+ + 2 Ferrocytochrome b5 + Phosphatidylcholine(22:6(4Z,7Z,10Z,13Z,16Z,19Z)/18:3(6Z,9Z,12Z)) in the cytosol. Delta-6 desaturase (22:6(4Z,7Z,10Z,13Z,16Z,19Z)/18:3(6Z,9Z,12Z))(PC sn-2), encoded by PTD6.
- O2 + 2 NADH + 2 Ferricytochrome b5 + Phosphatidylcholine(22:6(4Z,7Z,10Z,13Z,16Z,19Z)/18:3(6Z,9Z,12Z)) -> 2 H2O + 2 NAD+ + 2 Ferrocytochrome b5 + Phosphatidylcholine(22:6(4Z,7Z,10Z,13Z,16Z,19Z)/18:4(6Z,9Z,12Z,15Z)) in the cytosol. Omega-3 desaturase (22:6(4Z,7Z,10Z,13Z,16Z,19Z)/18:4(6Z,9Z,12Z,15Z))(PC sn-2), encoded by PTD15.
- H2O + Phosphatidylcholine(22:6(4Z,7Z,10Z,13Z,16Z,19Z)/18:4(6Z,9Z,12Z,15Z)) -> H+ + Stearidonic acid C18:4, n-3 + 1-22:6(4Z,7Z,10Z,13Z,16Z,19Z)-2-lysophosphatidylcholine in the cytosol. Phospholipase A2 (22:6(4Z,7Z,10Z,13Z,16Z,19Z)/18:4(6Z,9Z,12Z,15Z)) (phosphatidylcholine), encoded by PHATRDRAFT_45518 or PHATRDRAFT_46570 or PHATRDRAFT_49142 or PHATRDRAFT_54974.
- 1-22:6(4Z,7Z,10Z,13Z,16Z,19Z)-2-lysophosphatidylcholine + Dihomo-gamma-linolenyl coenzyme A -> CoA + Phosphatidylcholine(22:6(4Z,7Z,10Z,13Z,16Z,19Z)/20:3(8Z,11Z,14Z)) in the cytosol. 2-lysophosphatidylcholine O-acyl transferase (22:6(4Z,7Z,10Z,13Z,16Z,19Z)/20:3(8Z,11Z,14Z)), encoded by PHATRDRAFT_20460.
- O2 + 2 NADH + 2 Ferricytochrome b5 + Phosphatidylcholine(22:6(4Z,7Z,10Z,13Z,16Z,19Z)/20:3(8Z,11Z,14Z)) -> 2 H2O + 2 NAD+ + 2 Ferrocytochrome b5 + Phosphatidylcholine(22:6(4Z,7Z,10Z,13Z,16Z,19Z)/20:4(8Z,11Z,14Z,17Z)) in the cytosol. Omega-3 desaturase (22:6(4Z,7Z,10Z,13Z,16Z,19Z)/20:4(8Z,11Z,14Z,17Z))(PC sn-2), encoded by PTD15.
- 1-22:6(4Z,7Z,10Z,13Z,16Z,19Z)-2-lysophosphatidylcholine + (7Z,10Z,13Z,16Z,19Z)-docosapentaenoyl-CoA -> CoA + Phosphatidylcholine(22:6(4Z,7Z,10Z,13Z,16Z,19Z)/22:5(7Z,10Z,13Z,16Z,19Z)) in the cytosol. 2-lysophosphatidylcholine O-acyl transferase (22:6(4Z,7Z,10Z,13Z,16Z,19Z)/22:5(7Z,10Z,13Z,16Z,19Z)), encoded by PHATRDRAFT_20460.
- O2 + 2 NADH + 2 Ferricytochrome b5 + Phosphatidylcholine(22:6(4Z,7Z,10Z,13Z,16Z,19Z)/22:5(7Z,10Z,13Z,16Z,19Z)) -> 2 H2O + 2 NAD+ + 2 Ferrocytochrome b5 + Phosphatidylcholine(22:6(4Z,7Z,10Z,13Z,16Z,19Z)/22:6(4Z,7Z,10Z,13Z,16Z,19Z)) in the cytosol. Delta 4 desaturase (22:6(4Z,7Z,10Z,13Z,16Z,19Z)/22:6(4Z,7Z,10Z,13Z,16Z,19Z))(PC sn-2), encoded by PHATRDRAFT_22510.
- H2O + Phosphatidylcholine(22:6(4Z,7Z,10Z,13Z,16Z,19Z)/18:3(6Z,9Z,12Z)) -> H+ + Gamma-linolenic acid + 1-22:6(4Z,7Z,10Z,13Z,16Z,19Z)-2-lysophosphatidylcholine in the cytosol. Phospholipase A2 (22:6(4Z,7Z,10Z,13Z,16Z,19Z)/18:3(6Z,9Z,12Z)) (phosphatidylcholine), encoded by PHATRDRAFT_45518 or PHATRDRAFT_46570 or PHATRDRAFT_49142.
- O2 + 2 NADH + 2 Ferricytochrome b5 + Phosphatidylcholine(22:6(4Z,7Z,10Z,13Z,16Z,19Z)/18:2(9Z,12Z)) -> 2 H2O + 2 NAD+ + 2 Ferrocytochrome b5 + Phosphatidylcholine(22:6(4Z,7Z,10Z,13Z,16Z,19Z)/18:3(9Z,12Z,15Z)) in the cytosol. Omega-3 desaturase (22:6(4Z,7Z,10Z,13Z,16Z,19Z)/18:3(9Z,12Z,15Z))(PC sn-2), encoded by PTD15.
- O2 + 2 NADH + 2 Ferricytochrome b5 + Phosphatidylcholine(22:6(4Z,7Z,10Z,13Z,16Z,19Z)/18:3(9Z,12Z,15Z)) -> 2 H2O + 2 NAD+ + 2 Ferrocytochrome b5 + Phosphatidylcholine(22:6(4Z,7Z,10Z,13Z,16Z,19Z)/18:4(6Z,9Z,12Z,15Z)) in the cytosol. Delta-6 desaturase (22:6(4Z,7Z,10Z,13Z,16Z,19Z)/18:4(6Z,9Z,12Z,15Z))(PC sn-2), encoded by PTD6.
- O2 + 2 NADH + 2 Ferricytochrome b5 + Phosphatidylcholine(14:0/18:2(9Z,12Z)) -> 2 H2O + 2 NAD+ + 2 Ferrocytochrome b5 + Phosphatidylcholine(14:0/18:3(6Z,9Z,12Z)) in the cytosol. Delta-6 desaturase (14:0/18:3(6Z,9Z,12Z))(PC sn-2), encoded by PTD6.
- O2 + 2 NADH + 2 Ferricytochrome b5 + Phosphatidylcholine(14:0/18:3(6Z,9Z,12Z)) -> 2 H2O + 2 NAD+ + 2 Ferrocytochrome b5 + Phosphatidylcholine(14:0/18:4(6Z,9Z,12Z,15Z)) in the cytosol. Omega-3 desaturase (14:0/18:4(6Z,9Z,12Z,15Z))(PC sn-2), encoded by PTD15.
- H2O + Phosphatidylcholine(14:0/18:4(6Z,9Z,12Z,15Z)) -> H+ + Stearidonic acid C18:4, n-3 + 1-14:0-2-lysophosphatidylcholine in the cytosol. Phospholipase A2 (14:0/18:4(6Z,9Z,12Z,15Z)) (phosphatidylcholine), encoded by PHATRDRAFT_45518 or PHATRDRAFT_46570 or PHATRDRAFT_49142 or PHATRDRAFT_54974.
- 1-14:0-2-lysophosphatidylcholine + (7Z,10Z,13Z,16Z,19Z)-docosapentaenoyl-CoA -> CoA + Phosphatidylcholine(14:0/22:5(7Z,10Z,13Z,16Z,19Z)) in the cytosol. 2-lysophosphatidylcholine O-acyl transferase (14:0/22:5(7Z,10Z,13Z,16Z,19Z)), encoded by PHATRDRAFT_20460.
- O2 + 2 NADH + 2 Ferricytochrome b5 + Phosphatidylcholine(14:0/22:5(7Z,10Z,13Z,16Z,19Z)) -> 2 H2O + 2 NAD+ + 2 Ferrocytochrome b5 + Phosphatidylcholine(14:0/22:6(4Z,7Z,10Z,13Z,16Z,19Z)) in the cytosol. Delta 4 desaturase (14:0/22:6(4Z,7Z,10Z,13Z,16Z,19Z))(PC sn-2), encoded by PHATRDRAFT_22510.
- H2O + Phosphatidylcholine(14:0/18:3(6Z,9Z,12Z)) -> H+ + Gamma-linolenic acid + 1-14:0-2-lysophosphatidylcholine in the cytosol. Phospholipase A2 (14:0/18:3(6Z,9Z,12Z)) (phosphatidylcholine), encoded by PHATRDRAFT_45518 or PHATRDRAFT_46570 or PHATRDRAFT_49142.
- O2 + 2 NADH + 2 Ferricytochrome b5 + Phosphatidylcholine(16:0/18:2(9Z,12Z)) -> 2 H2O + 2 NAD+ + 2 Ferrocytochrome b5 + Phosphatidylcholine(16:0/18:3(6Z,9Z,12Z)) in the cytosol. Delta-6 desaturase (16:0/18:3(6Z,9Z,12Z))(PC sn-2), encoded by PTD6.
- O2 + 2 NADH + 2 Ferricytochrome b5 + Phosphatidylcholine(16:0/18:3(6Z,9Z,12Z)) -> 2 H2O + 2 NAD+ + 2 Ferrocytochrome b5 + Phosphatidylcholine(16:0/18:4(6Z,9Z,12Z,15Z)) in the cytosol. Omega-3 desaturase (16:0/18:4(6Z,9Z,12Z,15Z))(PC sn-2), encoded by PTD15.
- H2O + Phosphatidylcholine(16:0/18:4(6Z,9Z,12Z,15Z)) -> H+ + Stearidonic acid C18:4, n-3 + 1-16:0-2-lysophosphatidylcholine in the cytosol. Phospholipase A2 (16:0/18:4(6Z,9Z,12Z,15Z)) (phosphatidylcholine), encoded by PHATRDRAFT_45518 or PHATRDRAFT_46570 or PHATRDRAFT_49142 or PHATRDRAFT_54974.
- 1-16:0-2-lysophosphatidylcholine + Dihomo-gamma-linolenyl coenzyme A -> CoA + Phosphatidylcholine(16:0/20:3(8Z,11Z,14Z)) in the cytosol. 2-lysophosphatidylcholine O-acyl transferase (16:0/20:3(8Z,11Z,14Z)), encoded by PHATRDRAFT_20460.
- O2 + 2 NADH + 2 Ferricytochrome b5 + Phosphatidylcholine(16:0/20:3(8Z,11Z,14Z)) -> 2 H2O + 2 NAD+ + 2 Ferrocytochrome b5 + Phosphatidylcholine(16:0/20:4(8Z,11Z,14Z,17Z)) in the cytosol. Omega-3 desaturase (16:0/20:4(8Z,11Z,14Z,17Z))(PC sn-2), encoded by PTD15.
- 1-16:0-2-lysophosphatidylcholine + (7Z,10Z,13Z,16Z,19Z)-docosapentaenoyl-CoA -> CoA + Phosphatidylcholine(16:0/22:5(7Z,10Z,13Z,16Z,19Z)) in the cytosol. 2-lysophosphatidylcholine O-acyl transferase (16:0/22:5(7Z,10Z,13Z,16Z,19Z)), encoded by PHATRDRAFT_20460.
- O2 + 2 NADH + 2 Ferricytochrome b5 + Phosphatidylcholine(16:0/22:5(7Z,10Z,13Z,16Z,19Z)) -> 2 H2O + 2 NAD+ + 2 Ferrocytochrome b5 + Phosphatidylcholine(16:0/22:6(4Z,7Z,10Z,13Z,16Z,19Z)) in the cytosol. Delta 4 desaturase (16:0/22:6(4Z,7Z,10Z,13Z,16Z,19Z))(PC sn-2), encoded by PHATRDRAFT_22510.
- H2O + Phosphatidylcholine(16:0/18:3(6Z,9Z,12Z)) -> H+ + Gamma-linolenic acid + 1-16:0-2-lysophosphatidylcholine in the cytosol. Phospholipase A2 (16:0/18:3(6Z,9Z,12Z)) (phosphatidylcholine), encoded by PHATRDRAFT_45518 or PHATRDRAFT_46570 or PHATRDRAFT_49142.
- O2 + 2 NADH + 2 Ferricytochrome b5 + Phosphatidylcholine(16:1(9Z)/18:2(9Z,12Z)) -> 2 H2O + 2 NAD+ + 2 Ferrocytochrome b5 + Phosphatidylcholine(16:1(9Z)/18:3(6Z,9Z,12Z)) in the cytosol. Delta-6 desaturase (16:1(9Z)/18:3(6Z,9Z,12Z))(PC sn-2), encoded by PTD6.
- O2 + 2 NADH + 2 Ferricytochrome b5 + Phosphatidylcholine(16:1(9Z)/18:3(6Z,9Z,12Z)) -> 2 H2O + 2 NAD+ + 2 Ferrocytochrome b5 + Phosphatidylcholine(16:1(9Z)/18:4(6Z,9Z,12Z,15Z)) in the cytosol. Omega-3 desaturase (16:1(9Z)/18:4(6Z,9Z,12Z,15Z))(PC sn-2), encoded by PTD15.
- H2O + Phosphatidylcholine(16:1(9Z)/18:4(6Z,9Z,12Z,15Z)) -> H+ + Stearidonic acid C18:4, n-3 + 1-16:1(9Z)-2-lysophosphatidylcholine in the cytosol. Phospholipase A2 (16:1(9Z)/18:4(6Z,9Z,12Z,15Z)) (phosphatidylcholine), encoded by PHATRDRAFT_45518 or PHATRDRAFT_46570 or PHATRDRAFT_49142 or PHATRDRAFT_54974.
- 1-16:1(9Z)-2-lysophosphatidylcholine + Dihomo-gamma-linolenyl coenzyme A -> CoA + Phosphatidylcholine(16:1(9Z)/20:3(8Z,11Z,14Z)) in the cytosol. 2-lysophosphatidylcholine O-acyl transferase (16:1(9Z)/20:3(8Z,11Z,14Z)), encoded by PHATRDRAFT_20460.
- O2 + 2 NADH + 2 Ferricytochrome b5 + Phosphatidylcholine(16:1(9Z)/20:3(8Z,11Z,14Z)) -> 2 H2O + 2 NAD+ + 2 Ferrocytochrome b5 + Phosphatidylcholine(16:1(9Z)/20:4(8Z,11Z,14Z,17Z)) in the cytosol. Omega-3 desaturase (16:1(9Z)/20:4(8Z,11Z,14Z,17Z))(PC sn-2), encoded by PTD15.
- 1-16:1(9Z)-2-lysophosphatidylcholine + (7Z,10Z,13Z,16Z,19Z)-docosapentaenoyl-CoA -> CoA + Phosphatidylcholine(16:1(9Z)/22:5(7Z,10Z,13Z,16Z,19Z)) in the cytosol. 2-lysophosphatidylcholine O-acyl transferase (16:1(9Z)/22:5(7Z,10Z,13Z,16Z,19Z)), encoded by PHATRDRAFT_20460.
- O2 + 2 NADH + 2 Ferricytochrome b5 + Phosphatidylcholine(16:1(9Z)/22:5(7Z,10Z,13Z,16Z,19Z)) -> 2 H2O + 2 NAD+ + 2 Ferrocytochrome b5 + Phosphatidylcholine(16:1(9Z)/22:6(4Z,7Z,10Z,13Z,16Z,19Z)) in the cytosol. Delta 4 desaturase (16:1(9Z)/22:6(4Z,7Z,10Z,13Z,16Z,19Z))(PC sn-2), encoded by PHATRDRAFT_22510.
- H2O + Phosphatidylcholine(16:1(9Z)/18:3(6Z,9Z,12Z)) -> H+ + Gamma-linolenic acid + 1-16:1(9Z)-2-lysophosphatidylcholine in the cytosol. Phospholipase A2 (16:1(9Z)/18:3(6Z,9Z,12Z)) (phosphatidylcholine), encoded by PHATRDRAFT_45518 or PHATRDRAFT_46570 or PHATRDRAFT_49142.
- O2 + 2 NADH + 2 Ferricytochrome b5 + Phosphatidylcholine(18:0/18:2(9Z,12Z)) -> 2 H2O + 2 NAD+ + 2 Ferrocytochrome b5 + Phosphatidylcholine(18:0/18:3(6Z,9Z,12Z)) in the cytosol. Delta-6 desaturase (18:0/18:3(6Z,9Z,12Z))(PC sn-2), encoded by PTD6.
- O2 + 2 NADH + 2 Ferricytochrome b5 + Phosphatidylcholine(18:0/18:3(6Z,9Z,12Z)) -> 2 H2O + 2 NAD+ + 2 Ferrocytochrome b5 + Phosphatidylcholine(18:0/18:4(6Z,9Z,12Z,15Z)) in the cytosol. Omega-3 desaturase (18:0/18:4(6Z,9Z,12Z,15Z))(PC sn-2), encoded by PTD15.
- H2O + Phosphatidylcholine(18:0/18:4(6Z,9Z,12Z,15Z)) -> H+ + Stearidonic acid C18:4, n-3 + 1-18:0-2-lysophosphatidylcholine in the cytosol. Phospholipase A2 (18:0/18:4(6Z,9Z,12Z,15Z)) (phosphatidylcholine), encoded by PHATRDRAFT_45518 or PHATRDRAFT_46570 or PHATRDRAFT_49142 or PHATRDRAFT_54974.
- 1-18:0-2-lysophosphatidylcholine + Dihomo-gamma-linolenyl coenzyme A -> CoA + Phosphatidylcholine(18:0/20:3(8Z,11Z,14Z)) in the cytosol. 2-lysophosphatidylcholine O-acyl transferase (18:0/20:3(8Z,11Z,14Z)), encoded by PHATRDRAFT_20460.
- O2 + 2 NADH + 2 Ferricytochrome b5 + Phosphatidylcholine(18:0/20:3(8Z,11Z,14Z)) -> 2 H2O + 2 NAD+ + 2 Ferrocytochrome b5 + Phosphatidylcholine(18:0/20:4(8Z,11Z,14Z,17Z)) in the cytosol. Omega-3 desaturase (18:0/20:4(8Z,11Z,14Z,17Z))(PC sn-2), encoded by PTD15.
- 1-18:0-2-lysophosphatidylcholine + (7Z,10Z,13Z,16Z,19Z)-docosapentaenoyl-CoA -> CoA + Phosphatidylcholine(18:0/22:5(7Z,10Z,13Z,16Z,19Z)) in the cytosol. 2-lysophosphatidylcholine O-acyl transferase (18:0/22:5(7Z,10Z,13Z,16Z,19Z)), encoded by PHATRDRAFT_20460.
- O2 + 2 NADH + 2 Ferricytochrome b5 + Phosphatidylcholine(18:0/22:5(7Z,10Z,13Z,16Z,19Z)) -> 2 H2O + 2 NAD+ + 2 Ferrocytochrome b5 + Phosphatidylcholine(18:0/22:6(4Z,7Z,10Z,13Z,16Z,19Z)) in the cytosol. Delta 4 desaturase (18:0/22:6(4Z,7Z,10Z,13Z,16Z,19Z))(PC sn-2), encoded by PHATRDRAFT_22510.
- H2O + Phosphatidylcholine(18:0/18:3(6Z,9Z,12Z)) -> H+ + Gamma-linolenic acid + 1-18:0-2-lysophosphatidylcholine in the cytosol. Phospholipase A2 (18:0/18:3(6Z,9Z,12Z)) (phosphatidylcholine), encoded by PHATRDRAFT_45518 or PHATRDRAFT_46570 or PHATRDRAFT_49142.
- O2 + 2 NADH + 2 Ferricytochrome b5 + Phosphatidylcholine(14:0/18:2(9Z,12Z)) -> 2 H2O + 2 NAD+ + 2 Ferrocytochrome b5 + Phosphatidylcholine(14:0/18:3(9Z,12Z,15Z)) in the cytosol. Omega-3 desaturase (14:0/18:3(9Z,12Z,15Z))(PC sn-2), encoded by PTD15.
- O2 + 2 NADH + 2 Ferricytochrome b5 + Phosphatidylcholine(14:0/18:3(9Z,12Z,15Z)) -> 2 H2O + 2 NAD+ + 2 Ferrocytochrome b5 + Phosphatidylcholine(14:0/18:4(6Z,9Z,12Z,15Z)) in the cytosol. Delta-6 desaturase (14:0/18:4(6Z,9Z,12Z,15Z))(PC sn-2), encoded by PTD6.
- O2 + 2 NADH + 2 Ferricytochrome b5 + Phosphatidylcholine(16:0/18:2(9Z,12Z)) -> 2 H2O + 2 NAD+ + 2 Ferrocytochrome b5 + Phosphatidylcholine(16:0/18:3(9Z,12Z,15Z)) in the cytosol. Omega-3 desaturase (16:0/18:3(9Z,12Z,15Z))(PC sn-2), encoded by PTD15.
- O2 + 2 NADH + 2 Ferricytochrome b5 + Phosphatidylcholine(16:0/18:3(9Z,12Z,15Z)) -> 2 H2O + 2 NAD+ + 2 Ferrocytochrome b5 + Phosphatidylcholine(16:0/18:4(6Z,9Z,12Z,15Z)) in the cytosol. Delta-6 desaturase (16:0/18:4(6Z,9Z,12Z,15Z))(PC sn-2), encoded by PTD6.
- O2 + 2 NADH + 2 Ferricytochrome b5 + Phosphatidylcholine(16:1(9Z)/18:2(9Z,12Z)) -> 2 H2O + 2 NAD+ + 2 Ferrocytochrome b5 + Phosphatidylcholine(16:1(9Z)/18:3(9Z,12Z,15Z)) in the cytosol. Omega-3 desaturase (16:1(9Z)/18:3(9Z,12Z,15Z))(PC sn-2), encoded by PTD15.
- O2 + 2 NADH + 2 Ferricytochrome b5 + Phosphatidylcholine(16:1(9Z)/18:3(9Z,12Z,15Z)) -> 2 H2O + 2 NAD+ + 2 Ferrocytochrome b5 + Phosphatidylcholine(16:1(9Z)/18:4(6Z,9Z,12Z,15Z)) in the cytosol. Delta-6 desaturase (16:1(9Z)/18:4(6Z,9Z,12Z,15Z))(PC sn-2), encoded by PTD6.
- O2 + 2 NADH + 2 Ferricytochrome b5 + Phosphatidylcholine(18:0/18:2(9Z,12Z)) -> 2 H2O + 2 NAD+ + 2 Ferrocytochrome b5 + Phosphatidylcholine(18:0/18:3(9Z,12Z,15Z)) in the cytosol. Omega-3 desaturase (18:0/18:3(9Z,12Z,15Z))(PC sn-2), encoded by PTD15.
- O2 + 2 NADH + 2 Ferricytochrome b5 + Phosphatidylcholine(18:0/18:3(9Z,12Z,15Z)) -> 2 H2O + 2 NAD+ + 2 Ferrocytochrome b5 + Phosphatidylcholine(18:0/18:4(6Z,9Z,12Z,15Z)) in the cytosol. Delta-6 desaturase (18:0/18:4(6Z,9Z,12Z,15Z))(PC sn-2), encoded by PTD6.
- 3 H+ + 2 NADPH + Malonyl CoA + Timnodonyl coenzyme A -> H2O + 2 NADP+ + CoA + CO2 + (7Z,10Z,13Z,16Z,19Z)-docosapentaenoyl-CoA in the cytosol. Delta 5 elongase (docosapentanoic acid forming), encoded by ELO5b or PHATRDRAFT_9255.
- O2 + 2 NADH + 2 Ferricytochrome b5 + Phosphatidylcholine(14:0/20:4(5Z,8Z,11Z,14Z)) -> 2 H2O + 2 NAD+ + 2 Ferrocytochrome b5 + Phosphatidylcholine(14:0/20:5(5Z,8Z,11Z,14Z,17Z)) in the cytosol. Omega-3 desaturase (14:0/20:5(5Z,8Z,11Z,14Z,17Z))(PC sn-2), encoded by PTD15.
- O2 + 2 NADH + 2 Ferricytochrome b5 + Phosphatidylcholine(16:0/20:4(5Z,8Z,11Z,14Z)) -> 2 H2O + 2 NAD+ + 2 Ferrocytochrome b5 + Phosphatidylcholine(16:0/20:5(5Z,8Z,11Z,14Z,17Z)) in the cytosol. Omega-3 desaturase (16:0/20:5(5Z,8Z,11Z,14Z,17Z))(PC sn-2), encoded by PTD15.
- O2 + 2 NADH + 2 Ferricytochrome b5 + Phosphatidylcholine(16:1(9Z)/20:4(5Z,8Z,11Z,14Z)) -> 2 H2O + 2 NAD+ + 2 Ferrocytochrome b5 + Phosphatidylcholine(16:1(9Z)/20:5(5Z,8Z,11Z,14Z,17Z)) in the cytosol. Omega-3 desaturase (16:1(9Z)/20:5(5Z,8Z,11Z,14Z,17Z))(PC sn-2), encoded by PTD15.
- O2 + 2 NADH + 2 Ferricytochrome b5 + Phosphatidylcholine(18:0/20:4(5Z,8Z,11Z,14Z)) -> 2 H2O + 2 NAD+ + 2 Ferrocytochrome b5 + Phosphatidylcholine(18:0/20:5(5Z,8Z,11Z,14Z,17Z)) in the cytosol. Omega-3 desaturase (18:0/20:5(5Z,8Z,11Z,14Z,17Z))(PC sn-2), encoded by PTD15.
- O2 + 2 NADH + 2 Ferricytochrome b5 + Phosphatidylcholine(18:2(9Z,12Z)/20:4(5Z,8Z,11Z,14Z)) -> 2 H2O + 2 NAD+ + 2 Ferrocytochrome b5 + Phosphatidylcholine(18:2(9Z,12Z)/20:5(5Z,8Z,11Z,14Z,17Z)) in the cytosol. Omega-3 desaturase (18:2(9Z,12Z)/20:5(5Z,8Z,11Z,14Z,17Z))(PC sn-2), encoded by PTD15.
- O2 + 2 NADH + 2 Ferricytochrome b5 + Phosphatidylcholine(18:1(9Z)/20:4(5Z,8Z,11Z,14Z)) -> 2 H2O + 2 NAD+ + 2 Ferrocytochrome b5 + Phosphatidylcholine(18:1(9Z)/20:5(5Z,8Z,11Z,14Z,17Z)) in the cytosol. Omega-3 desaturase (18:1(9Z)/20:5(5Z,8Z,11Z,14Z,17Z))(PC sn-2), encoded by PTD15.
- O2 + 2 NADH + 2 Ferricytochrome b5 + Phosphatidylcholine(20:5(5Z,8Z,11Z,14Z,17Z)/20:4(5Z,8Z,11Z,14Z)) -> 2 H2O + 2 NAD+ + 2 Ferrocytochrome b5 + Phosphatidylcholine(20:5(5Z,8Z,11Z,14Z,17Z)/20:5(5Z,8Z,11Z,14Z,17Z)) in the cytosol. Omega-3 desaturase (20:5(5Z,8Z,11Z,14Z,17Z)/20:5(5Z,8Z,11Z,14Z,17Z))(PC sn-2), encoded by PTD15.
- O2 + 2 NADH + 2 Ferricytochrome b5 + Phosphatidylcholine(22:6(4Z,7Z,10Z,13Z,16Z,19Z)/20:4(5Z,8Z,11Z,14Z)) -> 2 H2O + 2 NAD+ + 2 Ferrocytochrome b5 + Phosphatidylcholine(22:6(4Z,7Z,10Z,13Z,16Z,19Z)/20:5(5Z,8Z,11Z,14Z,17Z)) in the cytosol. Omega-3 desaturase (22:6(4Z,7Z,10Z,13Z,16Z,19Z)/20:5(5Z,8Z,11Z,14Z,17Z))(PC sn-2), encoded by PTD15.

Genes: PHATRDRAFT_25769, PTD6, PTD15, PHATRDRAFT_12420, ACS4, PHATRDRAFT_45518, PHATRDRAFT_46570, PHATRDRAFT_49142, PHATRDRAFT_54974, ELO6b_1, ELO6b_2, PHATRDRAFT_20460, PTD5b, PHATRDRAFT_46830, ELO5b, PHATRDRAFT_9255, PHATRDRAFT_22510

Subsystem: Fatty acid biosynthesis: Long chain omega-3 synthesis